Cardiolipin Biosynthesis CL(10:0/19:0/19:0/25:0) (SMP0178870)

Organism: Homo sapiens
Category: Metabolite Pathway / Metabolic

Description
Cardiolipin (CL) is an important component of the inner mitochondrial membrane where it constitutes about 20% of the total lipid composition. It is essential for the optimal function of numerous enzymes that are involved in mitochondrial energy metabolism (Wikipedia). Cardiolipin biosynthesis occurs mainly in the mitochondria, but there also exists an alternative synthesis route for CDP-diacylglycerol that takes place in the endoplasmic reticulum. This second route may supplement this pathway. All membrane-localized enzymes are coloured dark green in the image. First, dihydroxyacetone phosphate (or glycerone phosphate) from glycolysis is used by the cytosolic enzyme glycerol-3-phosphate dehydrogenase [NAD(+)] to synthesize sn-glycerol 3-phosphate. Second, the mitochondrial outer membrane enzyme glycerol-3-phosphate acyltransferase esterifies an acyl-group to the sn-1 position of sn-glycerol 3-phosphate to form 1-acyl-sn-glycerol 3-phosphate (lysophosphatidic acid or LPA). Third, the enzyme 1-acyl-sn-glycerol-3-phosphate acyltransferase converts LPA into phosphatidic acid (PA or 1,2-diacyl-sn-glycerol 3-phosphate) by esterifying an acyl-group to the sn-2 position of the glycerol backbone. PA is then transferred to the inner mitochondrial membrane to continue cardiolipin synthesis. Fourth, magnesium-dependent phosphatidate cytidylyltransferase catalyzes the conversion of PA into CDP-diacylglycerol. Fifth, CDP-diacylglycerol--glycerol-3-phosphate 3-phosphatidyltransferase synthesizes phosphatidylglycerophosphate (PGP). Sixth, phosphatidylglycerophosphatase and protein-tyrosine phosphatase dephosphorylates PGP to form phosphatidylglycerol (PG). Last, cardiolipin synthase catalyzes the synthesis of cardiolipin by transferring a phosphatidyl group from a second CDP-diacylglycerol to PG. It requires a divalent metal cation cofactor.

References
PMID 16678169, PMID 21173190, PMID 22409430, PMID 16460752, PMID 24549054, PMID 7772607, PMID 14702039, PMID 17974005